AGORA2 Shigella dysenteriae CDC 74 1112: Urea cycle
Organism: Shigella dysenteriae CDC 74 1112
7 reactions and 9 genes.

reaction | equation | compartment | EC | gene rule | PMID
N-acetylglutamate synthase | Acetyl-CoA + L-glutamate → N-acetyl-L-glutamate(2-) + CoA + H+ | cytosol | 2.3.1.1 | 941429.3.1118_1.peg | -
Acetylornithine deacetylase, reversible | N(2)-acetyl-L-ornithine + H2O ⇌ Acetate + Ornithine | cytosol | 3.5.1.14, 3.5.1.16 | 941429.3.1334_8.peg or 941429.3.3938_10.peg or 941429.3.3939_10.peg or 941429.3.701_14.peg | -
ornithine carbamoyltransferase | Carbamoyl phosphate + Ornithine ⇌ L-citrulline + H+ + phosphate | cytosol | 2.1.3.3 | 941429.3.440_21.peg | -
Ornithine Decarboxylase | H+ + Ornithine → CO2 + Putrescine | cytosol | 4.1.1.17 | SDB_RS08220 | -
Spermidine Synthase | S-Adenosylmethioninamine + Putrescine → 5-Methylthioadenosine + H+ + Spermidine | cytosol | 2.5.1.16 | SDB_RS04070 | -
N-acetyl-g-glutamyl-phosphate reductase | 2-acetamido-5-oxopentanoate + NADP+ + phosphate ⇌ N-acetyl-L-gamma-glutamyl phosphate(3-) + H+ + NADPH | cytosol | 1.2.1.38 | 941429.3.4491.peg | -
L-Glutamate 5-Semialdehyde Dehydratase (Spontaneous) | L-Glutamate 5-semialdehyde → 1-Pyrroline-5-carboxylate + H2O + H+ | cytosol | - | - | -

Genes: 941429.3.1118_1.peg, 941429.3.1334_8.peg, 941429.3.3938_10.peg, 941429.3.3939_10.peg, 941429.3.701_14.peg, 941429.3.4491.peg, 941429.3.440_21.peg, SDB_RS08220, SDB_RS04070